Xylene degradation in Streptococcus pneumoniae AP200
Subsystem of 574093.3 (emmamglass/PATHGENN), a genome-scale metabolic model of Streptococcus pneumoniae AP200. It holds 3 reactions and 2 genes.
The model file names no subsystems; reactions are grouped by the subsystem or pathway that their identifiers have in BiGG, VMH, KEGG or MetaCyc, so a group may be only a fragment of its pathway.
Identifiers like spn:SP_0073 are KEGG genes, often of other species, which seem to stand in for this genome's matching genes.

reaction | equation | compartment | EC | gene rule | PMID
4-Methylcatechol:oxygen 2,3-oxidoreductase(decyclizing) | 4-Methylcatechol + O2 -> 2-Hydroxy-5-methyl-cis,cis-muconic semialdehyde + H+ | cytosol | 1.13.11.2 | spn:SP_0073 | -
3-Methylcatechol:oxygen 2,3-oxidoreductase(decyclizing) | 3-Methylcatechol + O2 -> 2-Hydroxy-6-oxo-hept-2,4-dienoate + H+ | cytosol | 1.13.11.2 | spn:SP_0073 | -
2-Hydroxy-5-Methyl-Cis,Cis-Muconate 2-Oxo-5-Methyl-Cis-Muconate Isomerase | 2-Hydroxy-5-methyl-cis,cis-muconate <-> 2-Oxo-5-methyl-cis-muconate | cytosol | 5.3.2.- | spn:SP_1017 | -